Cardiolipin Biosynthesis CL(i-13:0/i-22:0/i-15:0/i-19:0) (SMP0060354, PW061304)

Organism: Homo sapiens
Category: Disease

Description
Cardiolipin (CL) is an important component of the inner mitochondrial membrane where it constitutes about 20% of the total lipid composition. It is essential for the optimal function of numerous enzymes that are involved in mitochondrial energy metabolism. (Wikipedia) Cardiolipin biosynthesis occurs mainly in the mitochondria, but there also exists an alternative synthesis route for CDP-diacylglycerol that takes place in the endoplasmic reticulum. This second route may supplement this pathway. All membrane-localized enzymes are coloured dark green in the image. First, dihydroxyacetone phosphate (or glycerone phosphate) from glycolysis is used by the cytosolic enzyme glycerol-3-phosphate dehydrogenase [NAD(+)] to synthesize sn-glycerol 3-phosphate. Second, the mitochondrial outer membrane enzyme glycerol-3-phosphate acyltransferase esterifies an acyl-group to the sn-1 position of sn-glycerol 3-phosphate to form 1-acyl-sn-glycerol 3-phosphate (lysophosphatidic acid or LPA). Third, the enzyme 1-acyl-sn-glycerol-3-phosphate acyltransferase converts LPA into phosphatidic acid (PA or 1,2-diacyl-sn-glycerol 3-phosphate) by esterifying an acyl-group to the sn-2 position of the glycerol backbone. PA is then transferred to the inner mitochondrial membrane to continue cardiolipin synthesis. Fourth, magnesium-dependent phosphatidate cytidylyltransferase catalyzes the conversion of PA into CDP-diacylglycerol. Fifth, CDP-diacylglycerol--glycerol-3-phosphate 3-phosphatidyltransferase synthesizes phosphatidylglycerophosphate (PGP). Sixth, phosphatidylglycerophosphatase and protein-tyrosine phosphatase dephosphorylates PGP to form phosphatidylglycerol (PG). Last, cardiolipin synthase catalyzes the synthesis of cardiolipin by transferring a phosphatidyl group from a second CDP-diacylglycerol to PG. It requires a divalent metal cation cofactor. Newly synthesized cardiolipins undergo remodeling, a process carried out by the enzyme tafazzin. A mutated tafazzin gene disrupts this post-synthetic remodeling and causes Barth syndrome (BTHS), an X-linked human disease (PMID: 16973164). BTHS patients seem to lack acyl specificity and consequently, many potential cardiolipin species can exist (PMID: 16226238).

Proteins
Phosphatidate cytidylyltransferase 2 (CDS2, O95674); Cardiolipin synthase (CRLS1, Q9UJA2); CDP-diacylglycerol--glycerol-3-phosphate 3-phosphatidyltransferase, mitochondrial (PGS1, Q32NB8); Glycerol-3-phosphate acyltransferase 1, mitochondrial (GPAM, Q9HCL2); Glycerol-3-phosphate dehydrogenase [NAD(+)], cytoplasmic (GPD1, P21695); Phosphatidylglycerophosphatase and protein-tyrosine phosphatase 1 (PTPMT1, Q8WUK0); 1-acyl-sn-glycerol-3-phosphate acyltransferase epsilon (AGPAT5, Q9NUQ2)

Metabolites
CDP-DG(i-13:0/i-22:0); CDP-DG(i-15:0/i-19:0); CL(i-13:0/i-22:0/i-15:0/i-19:0); Coenzyme A; Cytidine monophosphate; Cytidine triphosphate; Dihydroxyacetone phosphate; Glycerol 3-phosphate; Hydrogen Ion; Isodocosanoyl-CoA; Isotridecanoyl-CoA; LPA(i-13:0/0:0); NAD; NADH; PA(i-13:0/i-22:0); PG(i-13:0/i-22:0); PGP(i-13:0/i-22:0); Phosphate; Pyrophosphate; Water

Reactions and transport
1. NADH + Dihydroxyacetone phosphate + Hydrogen Ion => NAD + Glycerol 3-phosphate; catalyst: Glycerol-3-phosphate dehydrogenase [NAD(+)], cytoplasmic (GPD1)
2. Isotridecanoyl-CoA + Glycerol 3-phosphate => Coenzyme A + LPA(i-13:0/0:0); catalyst: Glycerol-3-phosphate acyltransferase 1, mitochondrial (GPAM)
3. LPA(i-13:0/0:0) + Isodocosanoyl-CoA => Coenzyme A + PA(i-13:0/i-22:0); catalyst: 1-acyl-sn-glycerol-3-phosphate acyltransferase epsilon (AGPAT5)
4. Cytidine triphosphate + PA(i-13:0/i-22:0) => CDP-DG(i-13:0/i-22:0) + Pyrophosphate; catalyst: Phosphatidate cytidylyltransferase 2 (CDS2); EC 2.7.7.41
5. CDP-DG(i-13:0/i-22:0) + Glycerol 3-phosphate => Cytidine monophosphate + PGP(i-13:0/i-22:0); catalyst: CDP-diacylglycerol--glycerol-3-phosphate 3-phosphatidyltransferase, mitochondrial (PGS1); EC 2.7.8.5
6. Water + PGP(i-13:0/i-22:0) => PG(i-13:0/i-22:0) + Phosphate; catalyst: Phosphatidylglycerophosphatase and protein-tyrosine phosphatase 1 (PTPMT1)
7. CDP-DG(i-15:0/i-19:0) + PG(i-13:0/i-22:0) => Cytidine monophosphate + CL(i-13:0/i-22:0/i-15:0/i-19:0); catalyst: Cardiolipin synthase (CRLS1)

Linked pathways
Glycolysis via Dihydroxyacetone phosphate

References
PMID 16678169, PMID 21173190, PMID 22409430, PMID 18238778, PMID 16460752, PMID 24549054, PMID 7772607, PMID 14702039, PMID 17974005